Pathway: Glycolysis / Gluconeogenesis - Burkholderia cepacia GG4
KEGG pathway bct00010
Organism: Burkholderia cepacia GG4 (Prokaryotes > Bacteria > Betaproteobacteria > Burkholderia)
Derived from the reference map by orthology, which does not show that the pathway is active here.
Class: Metabolism > Carbohydrate metabolism

Glycolysis is the process of converting glucose into pyruvate and generating small amounts of ATP (energy) and NADH (reducing power). It is a central pathway that produces important precursor metabolites: six-carbon compounds of glucose-6P and fructose-6P and three-carbon compounds of glycerone-P, glyceraldehyde-3P, glycerate-3P, phosphoenolpyruvate, and pyruvate. Acetyl-CoA, another important precursor metabolite, is produced by oxidative decarboxylation of pyruvate. When the enzyme genes of this pathway are examined in completely sequenced genomes, the reaction steps of three-carbon compounds from glycerone-P to pyruvate form a conserved core module, which is found in almost all organisms and which sometimes contains operon structures in bacterial genomes. Gluconeogenesis is a synthesis pathway of glucose from noncarbohydrate precursors. It is essentially a reversal of glycolysis with minor variations of alternative paths.

Gluconeogenesis, oxaloacetate => fructose-6P (module M00003, complete in this genome)
1) Oxaloacetate => Phosphoenolpyruvate. GTP + Oxaloacetate <=> GDP + Phosphoenolpyruvate + CO2 (R00431, EC 4.1.1.32). Catalysed by phosphoenolpyruvate carboxykinase (GTP): GEM_4146. Alternatively: ITP + Oxaloacetate <=> IDP + Phosphoenolpyruvate + CO2 (R00726, EC 4.1.1.32). Catalysed by phosphoenolpyruvate carboxykinase (GTP): GEM_4146.
2) Phosphoenolpyruvate <=> 2-Phospho-D-glycerate. 2-Phospho-D-glycerate <=> Phosphoenolpyruvate + H2O (R00658, EC 4.2.1.11). Catalysed by enolase 1/2/3: GEM_1321.
3) 2-Phospho-D-glycerate <=> 3-Phospho-D-glycerate (R01518, EC 5.4.2.11). Catalysed by 2,3-bisphosphoglycerate-dependent phosphoglycerate mutase: GEM_0582; 2,3-bisphosphoglycerate-dependent phosphoglycerate mutase: GEM_2838.
4) 3-Phospho-D-glycerate <=> 3-Phospho-D-glyceroyl phosphate. ATP + 3-Phospho-D-glycerate <=> ADP + 3-Phospho-D-glyceroyl phosphate (R01512, EC 2.7.2.3). Catalysed by phosphoglycerate kinase: GEM_0805.
5) 3-Phospho-D-glyceroyl phosphate <=> D-Glyceraldehyde 3-phosphate. D-Glyceraldehyde 3-phosphate + Orthophosphate + NAD+ <=> 3-Phospho-D-glyceroyl phosphate + NADH + H+ (R01061, EC 1.2.1.12). Catalysed by glyceraldehyde 3-phosphate dehydrogenase (phosphorylating): GEM_2884.
6) D-Glyceraldehyde 3-phosphate <=> Glycerone phosphate (R01015, EC 5.3.1.1). Catalysed by triosephosphate isomerase (TIM): GEM_1159.
7) Glycerone phosphate + D-Glyceraldehyde 3-phosphate <=> D-Fructose 1,6-bisphosphate. D-Fructose 1,6-bisphosphate <=> Glycerone phosphate + D-Glyceraldehyde 3-phosphate (R01068, EC 4.1.2.13). Catalysed by fructose-bisphosphate aldolase, class II: GEM_0807.
8) D-Fructose 1,6-bisphosphate => D-Fructose 6-phosphate. D-Fructose 1,6-bisphosphate + H2O <=> D-Fructose 6-phosphate + Orthophosphate (R00762, EC 3.1.3.11). Catalysed by fructose-1,6-bisphosphatase I: GEM_2506.

Pyruvate oxidation, pyruvate => acetyl-CoA (module M00307, complete in this genome)
1) Pyruvate + Thiamin diphosphate => 2-(alpha-Hydroxyethyl)thiamine diphosphate. Pyruvate + Thiamin diphosphate <=> 2-(alpha-Hydroxyethyl)thiamine diphosphate + CO2 (R00014, EC 1.2.4.1). Catalysed by pyruvate dehydrogenase E1 component: GEM_1291, GEM_5342.
2) 2-(alpha-Hydroxyethyl)thiamine diphosphate + Enzyme N6-(lipoyl)lysine <=> [Dihydrolipoyllysine-residue acetyltransferase] S-acetyldihydrolipoyllysine + Thiamin diphosphate (R03270, EC 1.2.4.1). Catalysed by pyruvate dehydrogenase E1 component: GEM_1291, GEM_5342.
3) [Dihydrolipoyllysine-residue acetyltransferase] S-acetyldihydrolipoyllysine <=> Acetyl-CoA + Enzyme N6-(dihydrolipoyl)lysine. Acetyl-CoA + Enzyme N6-(dihydrolipoyl)lysine <=> CoA + [Dihydrolipoyllysine-residue acetyltransferase] S-acetyldihydrolipoyllysine (R02569, EC 2.3.1.12). Catalysed by pyruvate dehydrogenase E2 component (dihydrolipoyllysine-residue acetyltransferase): GEM_1292, GEM_1587.
  Alternative to steps 1-3: Pyruvate => Acetyl-CoA. Pyruvate + CoA + NAD+ <=> Acetyl-CoA + CO2 + NADH + H+ (R00209, EC 1.2.1.104). Catalysed by pyruvate dehydrogenase E1 component: GEM_1291, GEM_5342; dihydrolipoyl dehydrogenase: GEM_1293, GEM_1923, GEM_2214; pyruvate dehydrogenase E2 component (dihydrolipoyllysine-residue acetyltransferase): GEM_1292, GEM_1587.
4) Enzyme N6-(dihydrolipoyl)lysine <=> Enzyme N6-(lipoyl)lysine. Enzyme N6-(dihydrolipoyl)lysine + NAD+ <=> Enzyme N6-(lipoyl)lysine + NADH + H+ (R07618, EC 1.8.1.4). Catalysed by dihydrolipoyl dehydrogenase: GEM_1293, GEM_1923, GEM_2214.

Glycolysis (Embden-Meyerhof pathway), glucose => pyruvate (module M00001, partly present)
1) alpha-D-Glucose => alpha-D-Glucose 6-phosphate. ATP + alpha-D-Glucose <=> ADP + alpha-D-Glucose 6-phosphate (R01786, EC 2.7.1.2). Catalysed by glucokinase: GEM_2566.
2) alpha-D-Glucose 6-phosphate <=> D-Fructose 6-phosphate (R13199, EC 5.3.1.9). Catalysed by glucose-6-phosphate isomerase: GEM_1510.
3) D-Fructose 6-phosphate => D-Fructose 1,6-bisphosphate. Reaction R00756 or R05805. No gene is listed for this step.
4) D-Fructose 1,6-bisphosphate <=> Glycerone phosphate + D-Glyceraldehyde 3-phosphate. Reaction R01068 (GEM_0807), as in step 7 of module M00003.
5) Glycerone phosphate <=> D-Glyceraldehyde 3-phosphate. Reaction R01015 (GEM_1159), as in step 6 of module M00003.
6) D-Glyceraldehyde 3-phosphate <=> 3-Phospho-D-glyceroyl phosphate. Reaction R01061 (GEM_2884), as in step 5 of module M00003.
7) 3-Phospho-D-glyceroyl phosphate <=> 3-Phospho-D-glycerate. Reaction R01512 (GEM_0805), as in step 4 of module M00003.
8) 3-Phospho-D-glycerate <=> 2-Phospho-D-glycerate. Reaction R01518 (GEM_0582, GEM_2838), as in step 3 of module M00003.
9) 2-Phospho-D-glycerate <=> Phosphoenolpyruvate. Reaction R00658 (GEM_1321), as in step 2 of module M00003.
10) Phosphoenolpyruvate => Pyruvate. ATP + Pyruvate <=> ADP + Phosphoenolpyruvate (R00200, EC 2.7.1.40). Catalysed by pyruvate kinase: GEM_0806.

Further reactions
  alpha-D-Glucose <=> beta-D-Glucose (R01602, EC 5.1.3.3). Catalysed by aldose 1-epimerase: GEM_2897.
  beta-D-Glucose => beta-D-Glucose 6-phosphate. ATP + beta-D-Glucose <=> ADP + beta-D-Glucose 6-phosphate (R01600, EC 2.7.1.2). Catalysed by glucokinase: GEM_2566.
  alpha-D-Glucose 6-phosphate <=> beta-D-Glucose 6-phosphate (R02739, EC 5.3.1.9). Catalysed by glucose-6-phosphate isomerase: GEM_1510.
  alpha-D-Glucose 6-phosphate <=> beta-D-Fructose 6-phosphate (R02740, EC 5.3.1.9). Catalysed by glucose-6-phosphate isomerase: GEM_1510.
  D-Glyceraldehyde 3-phosphate => 3-Phospho-D-glycerate. D-Glyceraldehyde 3-phosphate + NADP+ + H2O <=> 3-Phospho-D-glycerate + NADPH + H+ (R01058, EC 1.2.1.9). Catalysed by glyceraldehyde-3-phosphate dehydrogenase (NADP+): GEM_5227.
  Pyruvate <=> Phosphoenolpyruvate. ATP + Pyruvate + H2O <=> AMP + Phosphoenolpyruvate + Orthophosphate (R00199, EC 2.7.9.2). Catalysed by pyruvate, water dikinase: GEM_1438.
  Acetyl-CoA => Acetate. ATP + Acetate + CoA <=> ADP + Acetyl-CoA + Orthophosphate (R00229, EC 6.2.1.13). Catalysed by acetate---CoA ligase (ADP-forming): GEM_4723.
  Acetate => Acetyl-CoA. ATP + Acetate + CoA <=> AMP + Diphosphate + Acetyl-CoA (R00235, EC 6.2.1.1). Catalysed by acetyl-CoA synthetase: GEM_1224, GEM_2137, GEM_3469.
  Acetaldehyde <=> Acetate. Acetaldehyde + NAD+ + H2O <=> Acetate + NADH + H+ (R00710, EC 1.2.1.3). Catalysed by aldehyde dehydrogenase (NAD+): GEM_1012, GEM_1658, GEM_4717, GEM_5254.
  Acetaldehyde <=> Acetate. Acetaldehyde + NADP+ + H2O <=> Acetate + NADPH + H+ (R00711, EC 1.2.1.-). Catalysed by aldehyde dehydrogenase: GEM_0125.
  Ethanol <=> Acetaldehyde. Ethanol + NADP+ <=> Acetaldehyde + NADPH + H+ (R00746, EC 1.1.1.2). Catalysed by alcohol dehydrogenase (NADP+): GEM_0330.
  Ethanol <=> Acetaldehyde. Ethanol + NAD+ <=> Acetaldehyde + NADH + H+ (R00754, EC 1.1.1.1). Catalysed by alcohol dehydrogenase: GEM_1655.
  D-Glucose 1-phosphate <=> alpha-D-Glucose 6-phosphate (R00959, EC 5.4.2.2). Catalysed by phosphomannomutase / phosphoglucomutase: GEM_2630.
  Ethanol => Acetaldehyde. Ethanol + Ubiquinone <=> Acetaldehyde + Ubiquinol (R09479, EC 1.1.5.5). Catalysed by alcohol dehydrogenase (quinone), cytochrome c subunit: GEM_4221, GEM_4395.

Other genes on the map
  GEM_2223: cytochrome c [K06150; EC 1.1.99.3]

Modules complete in this genome
  Glycolysis, core module involving three-carbon compounds (M00002)
  Gluconeogenesis, oxaloacetate => fructose-6P (M00003)
  Pyruvate oxidation, pyruvate => acetyl-CoA (M00307)
